One subsystem of 702439.159 (emmamglass/PATHGENN), a genome-scale metabolic model of Prevotella nigrescens F0103: 4 reactions and 11 genes.
The model file names no subsystems; reactions are grouped by the subsystem or pathway that their identifiers have in BiGG, VMH, KEGG or MetaCyc, so a group may be only a fragment of its pathway.
Gene identifiers with a prefix, such as aseg:NCTC10977_00894, appear to be sequence matches in KEGG and can belong to other species.

reaction | equation | compartment | EC | gene rule | PMID
ammonia:ferricytochrome-c oxidoreductase | 6 Cytochrome c3+ + 2 H2O + NH3 <=> Nitrite + 6 Cytochrome c2+ + 7 H+ | cytosol | 1.7.2.2 | aseg:NCTC10977_00894 or pit:PIN17_A1457 or pit:PIN17_A1458 or yfr:AW19_1623 | -
ATP:carbamate phosphotransferase | Carbamate + ATP <=> ADP + Carbamoylphosphate | cytosol | 2.7.2.2 | pit:PIN17_A1328 or pit:PIN17_A1327 or haxi:HAALTHF_04080n | -
Hydroxylamine Reductase (Nadh) | Hydroxylamine + NADH + 2 H+ => H2O + NAD + NH3 | cytosol | 1.7.1.10, 1.7.99.1 | pit:PIN17_A1463 or mew:MSWAN_2151 | -
reduced ferredoxin:dinitrogen oxidoreductase (ATP-hydrolysing) | N2 + 16 H2O + 16 ATP + 8 Reducedferredoxin <=> 16 ADP + 16 Phosphate + 2 NH3 + 6 H+ + 8 Oxidizedferredoxin + H2 | cytosol | 1.18.6.1 | taci:TDSAC_1033 or mvn:Mevan_1152 | -

Genes: aseg:NCTC10977_00894, pit:PIN17_A1457, pit:PIN17_A1458, yfr:AW19_1623, pit:PIN17_A1328, pit:PIN17_A1327, haxi:HAALTHF_04080n, pit:PIN17_A1463, mew:MSWAN_2151, taci:TDSAC_1033, mvn:Mevan_1152

Subsystem: Nitrogen metabolism